Biosynthesis of secondary metabolites in Yarrowia lipolytica (part 1 of 2)
Subsystem of v4.1.2 (Halion1/dFBA-Y.lipo), a genome-scale metabolic model of Yarrowia lipolytica. It holds 401 reactions and 246 genes.

reaction | equation | compartment | EC | gene rule | PMID
y000019: 2-dehydropantoate 2-reductase | H+ + NADPH + 2-dehydropantoate => (R)-pantoate + NADP(+) | cytoplasm | 1.1.1.169 | YALI0F20900g | -
y000843: pantothenate synthase | (R)-pantoate + ATP + beta-alanine => (R)-pantothenate + AMP + diphosphate + H+ | cytoplasm | 6.3.2.1 | YALI0B06006g | -
y000173: aldehyde dehydrogenase (acetaldehyde, NADP) | acetaldehyde + H2O + NADP(+) => acetate + 2 H+ + NADPH | cytoplasm | 1.2.1.4 | YALI0C03025g or YALI0D07942g or YALI0E00264g or YALI0F04444g | 15256563
y000112: acetyl-CoA synthetase | acetate + ATP + CoA => acetyl-CoA + AMP + diphosphate | cytoplasm | 6.2.1.1 | YALI0F05962g | 8910545
y000024: 2-isopropylmalate synthase | 3-methyl-2-oxobutanoate + acetyl-CoA + H2O => 2-isopropylmalate + CoA + H+ | cytoplasm | 2.3.3.13 | YALI0B07447g | 6090272
y000023: 2-isopropylmalate hydratase | 2-isopropylmaleic acid + H2O <=> 2-isopropylmalate | cytoplasm | 4.2.1.33 | YALI0B01364g | 3071717
y000103: acetyl-CoA C-acetyltransferase | 2 acetyl-CoA => acetoacetyl-CoA + CoA | cytoplasm | 2.3.1.9 | YALI0B08536g or YALI0E11099g | -
y000559: hydroxymethylglutaryl CoA synthase | acetoacetyl-CoA + acetyl-CoA + H2O => 3-hydroxy-3-methylglutaryl-CoA + CoA + H+ | cytoplasm | 2.3.3.10 | YALI0F30481g | -
y000558: hydroxymethylglutaryl CoA reductase | 3-hydroxy-3-methylglutaryl-CoA + 2 H+ + 2 NADPH => (R)-mevalonate + CoA + 2 NADP(+) | cytoplasm | 1.1.1.34 | YALI0E04807g | -
y000735: mevalonate kinase (atp) | (R)-mevalonate + ATP => (R)-5-phosphomevalonic acid + ADP + H+ | cytoplasm | 2.7.1.36 | YALI0B16038g | -
y000904: phosphomevalonate kinase | (R)-5-phosphomevalonic acid + ATP => (R)-5-diphosphomevalonic acid + ADP | cytoplasm | 2.7.4.2 | YALI0E06193g | -
y000739: mevalonate pyrophoshate decarboxylase | (R)-5-diphosphomevalonic acid + ATP => ADP + CO2 + isopentenyl diphosphate + phosphate | cytoplasm | 4.1.1.33 | YALI0F05632g | -
y000355: dimethylallyltranstransferase | isopentenyl diphosphate + prenyl diphosphate => diphosphate + geranyl diphosphate | cytoplasm | 2.5.1.1, 2.5.1.10 | YALI0E05753g | -
y000462: geranyltranstransferase | geranyl diphosphate + isopentenyl diphosphate => farnesyl diphosphate + diphosphate | cytoplasm | 2.5.1.1, 2.5.1.10 | YALI0E05753g | -
y000373: farnesyltranstransferase | farnesyl diphosphate + isopentenyl diphosphate => geranylgeranyl diphosphate + diphosphate | cytoplasm | 2.5.1.-, 2.5.1.1, 2.5.1.10, 2.5.1.29 | YALI0D17050g | 7665600
y001012: squalene synthase | 2 farnesyl diphosphate + H+ + NADPH => 2 diphosphate + NADP(+) + squalene | cytoplasm | 2.5.1.21 | YALI0A10076g | -
y000177: aldehyde dehydrogenase (indole-3-acetaldehyde, NADP) | H2O + indol-3-ylacetaldehyde + NADP(+) => 2 H+ + indole-3-acetate + NADPH | cytoplasm | 1.2.1.4 | YALI0C03025g or YALI0D07942g or YALI0E00264g or YALI0F04444g | -
y000466: glucose 6-phosphate dehydrogenase | D-glucose 6-phosphate + NADP(+) => 6-O-phosphono-D-glucono-1,5-lactone + H+ + NADPH | cytoplasm | 1.1.1.49 | YALI0E22649g | 2269430
y000091: 6-phosphogluconolactonase | 6-O-phosphono-D-glucono-1,5-lactone + H2O => 6-phospho-D-gluconate + H+ | cytoplasm | 3.1.1.31 | YALI0C19085g or YALI0E11671g | 14454532
y000889: phosphogluconate dehydrogenase | 6-phospho-D-gluconate + NADP(+) => CO2 + D-ribulose 5-phosphate + NADPH | cytoplasm | 1.1.1.44 | YALI0B15598g | 24626
y000038: 3,4-dihydroxy-2-butanone-4-phosphate synthase | D-ribulose 5-phosphate => 2-hydroxy-3-oxobutyl phosphate + formate + H+ | cytoplasm | 4.1.99.12 | YALI0B08965g | 12595523
y000967: riboflavin synthase | 2-hydroxy-3-oxobutyl phosphate + 5-amino-6-(D-ribitylamino)uracil => 6,7-dimethyl-8-(1-D-ribityl)lumazine + 2 H2O + phosphate | cytoplasm | 2.5.1.78 | YALI0A12045g | -
y000968: riboflavin synthase | 2 6,7-dimethyl-8-(1-D-ribityl)lumazine => 5-amino-6-(D-ribitylamino)uracil + riboflavin | cytoplasm | 2.5.1.9 | YALI0C01111g | -
y000965: riboflavin kinase | ATP + riboflavin => ADP + FMN + H+ | cytoplasm | 2.7.1.26 | YALI0B01826g | -
y000440: FMN adenylyltransferase | ATP + FMN + H+ => diphosphate + FAD | cytoplasm | 2.7.7.2 | YALI0D25564g | -
y000982: ribose-5-phosphate isomerase | D-ribulose 5-phosphate <=> ribose-5-phosphate | cytoplasm | 5.3.1.6 | YALI0B06941g | 9763699
y000907: phosphopentomutase | alpha-D-ribose 1-phosphate <=> ribose-5-phosphate | cytoplasm | 5.4.2.2, 5.4.2.7 | YALI0E02090g or YALI0E02244g | -
y000916: phosphoribosylpyrophosphate synthetase | ATP + ribose-5-phosphate => AMP + H+ + PRPP | cytoplasm | 2.7.6.1 | (YALI0E32351g and YALI0B00836g) or (YALI0F25047g and YALI0B13552g) | 10212224
y000202: anthranilate phosphoribosyltransferase | anthranilate + PRPP => diphosphate + N-(5-phospho-beta-D-ribosyl)anthranilate | cytoplasm | 2.4.2.18 | YALI0D27170g | -
y000913: phosphoribosylanthranilate isomerase | N-(5-phospho-beta-D-ribosyl)anthranilate => 1-(2-carboxyphenylamino)-1-deoxy-D-ribulose 5-phosphate | cytoplasm | 5.3.1.24 | YALI0B07667g | 348687
y000566: indole-3-glycerol-phosphate synthase | 1-(2-carboxyphenylamino)-1-deoxy-D-ribulose 5-phosphate + H+ => 1-C-(indol-3-yl)glycerol 3-phosphate + CO2 + H2O | cytoplasm | 4.1.1.48, 4.1.3.27 | YALI0D11110g | 6323449
y001055: tryptophan synthase (indoleglycerol phosphate) | 1-C-(indol-3-yl)glycerol 3-phosphate + L-serine => glyceraldehyde 3-phosphate + H2O + L-tryptophan | cytoplasm | 4.2.1.20 | YALI0F24893g | 6342605
y000450: fructose-bisphosphate aldolase | D-fructose 1,6-bisphosphate <=> dihydroxyacetone phosphate + glyceraldehyde 3-phosphate | cytoplasm | 4.1.2.13 | YALI0E26004g | 8435847
y000322: D-fructose 1-phosphate D-glyceraldehyde-3-phosphate-lyase | D-fructose 1-phosphate <=> D-glyceraldehyde + dihydroxyacetone phosphate | cytoplasm | 4.1.2.13 | YALI0E26004g | -
y000491: glycerol-3-phosphate dehydrogenase (NAD) | dihydroxyacetone phosphate + H+ + NADH => glycerol 3-phosphate + NAD | cytoplasm | 1.1.1.8 | YALI0B02948g | 8196651
y000990: sedoheptulose 1,7-bisphosphate D-glyceraldehyde-3-phosphate-lyase | sedoheptulose 1,7-bisphosphate <=> D-erythrose 4-phosphate + dihydroxyacetone phosphate | cytoplasm | 4.1.2.13 | YALI0E26004g | -
y000042: 3-deoxy-D-arabino-heptulosonate 7-phosphate synthetase | D-erythrose 4-phosphate + H2O + phosphoenolpyruvate => 7-phospho-2-dehydro-3-deoxy-D-arabino-heptonic acid + phosphate | cytoplasm | 2.5.1.54 | YALI0B20020g or YALI0C06952g | 2880280
y000040: 3-dehydroquinate synthase | 7-phospho-2-dehydro-3-deoxy-D-arabino-heptonic acid => 3-dehydroquinate + phosphate | cytoplasm | 1.1.1.25, 2.5.1.19, 2.7.1.71, 4.2.1.10, 4.2.3.4 | YALI0F12639g | 6355828
y000039: 3-dehydroquinate dehydratase | 3-dehydroquinate => 3-dehydroshikimate + H2O | cytoplasm | 1.1.1.25, 2.5.1.19, 2.7.1.71, 4.2.1.10, 4.2.3.4 | YALI0F12639g | -
y000996: shikimate dehydrogenase | 3-dehydroshikimate + H+ + NADPH => NADP(+) + shikimate | cytoplasm | 1.1.1.25, 2.5.1.19, 2.7.1.71, 4.2.1.10, 4.2.3.4 | YALI0F12639g | 6355828
y000659: isocitrate dehydrogenase (NADP) | isocitrate + NADP(+) => 2-oxoglutarate + CO2 + NADPH | cytoplasm | 1.1.1.42 | YALI0F04095g | 9175438
y000018: 2-aminoadipate transaminase | 2-oxoadipic acid + L-glutamate <=> 2-oxoglutarate + L-2-aminoadipate | cytoplasm | 2.6.1.39, 2.6.1.57, 2.6.1.7 | YALI0E08360g or YALI0E20977g or YALI0E28787g | 10714900, 19342587
y000216: aspartate transaminase | 2-oxoglutarate + L-aspartate <=> L-glutamate + oxaloacetate | cytoplasm | 2.6.1.1 | YALI0B02178g or YALI0F29337g | 1859361
y000469: glutamate decarboxylase | H+ + L-glutamate => CO2 + gamma-aminobutyrate | cytoplasm | 4.1.1.15 | YALI0F08415g | 11031268
y000479: glutamyl-tRNA synthetase | ATP + L-glutamate + tRNA(Glu) => AMP + diphosphate + Glu-tRNA(Glu) | cytoplasm | 6.1.1.17 | YALI0E28468g | -
y000538: histidinol-phosphate transaminase | 3-(imidazol-4-yl)-2-oxopropyl dihydrogen phosphate + L-glutamate => 2-oxoglutarate + L-histidinol phosphate | cytoplasm | 2.6.1.9 | YALI0E01254g | -
y000472: glutamate synthase (NADH2) | 2-oxoglutarate + H+ + L-glutamine + NADH => 2 L-glutamate + NAD | cytoplasm | 1.4.1.14 | YALI0B19998g | 9657994
y000663: isoleucine transaminase | 2-oxoglutarate + L-isoleucine <=> (S)-3-methyl-2-oxopentanoate + L-glutamate | cytoplasm | 2.6.1.42 | YALI0F19910g | 8798704
y000064: 3-methyl-2-oxopentanoate decarboxylase | (S)-3-methyl-2-oxopentanoate + H+ => 2-methylbutanal + CO2 | cytoplasm | 4.1.1.-, 4.1.1.1, 4.1.1.43, 4.1.1.74 | YALI0D06930g or YALI0D10131g | 12902239
y000166: aldehyde dehydrogenase (2-methylbutanol, NAD) | 2-methylbutanal + H+ + NADH => 2-methylbutanol + NAD | cytoplasm | 1.1.1.-, 1.1.1.1, 1.1.1.284 | YALI0A15147g or YALI0A16379g or YALI0D25630g or YALI0E07766g or YALI0E17787g or YALI0F09603g | 12702265
y000168: aldehyde dehydrogenase (2-methylbutanol, NADP) | 2-methylbutanal + H+ + NADPH => 2-methylbutanol + NADP(+) | cytoplasm | 1.1.1.-, 1.1.1.2 | YALI0A15906g or YALI0B07117g or YALI0B21780g or YALI0C09119g or YALI0C13508g or YALI0D04092g or YALI0E18348g or YALI0F06974g or YALI0F18590g | 12210903, 12423374
y000939: prephenate dehydrogenase (NADP) | NADP(+) + prephenate => 3-(4-hydroxyphenyl)pyruvate + CO2 + NADPH | cytoplasm | 1.3.1.13 | YALI0F17644g | 2697638
y001063: tyrosine transaminase | 3-(4-hydroxyphenyl)pyruvate + L-glutamate <=> 2-oxoglutarate + L-tyrosine | cytoplasm | 2.6.1.39, 2.6.1.57 | YALI0E20977g | 9491082, 9491083
y000681: L-erythro-4-hydroxyglutamate:2-oxoglutarate aminotransferase | 2-oxoglutarate + erythro-4-hydroxy-L-glutamic acid => L-glutamate + 4-hydroxy-2-oxoglutarate | cytoplasm | 2.6.1.1 | YALI0B02178g or YALI0F29337g | -
y000699: leucine transaminase | 2-oxoglutarate + L-leucine <=> 4-methyl-2-oxopentanoate + L-glutamate | cytoplasm | 2.6.1.42 | YALI0F19910g | 9748245
y000072: 4-methyl-2-oxopentanoate decarboxylase | 4-methyl-2-oxopentanoate + H+ => 3-methylbutanal + CO2 | cytoplasm | 4.1.1.- | YALI0D10131g | 12902239
y000179: aldehyde dehydrogenase (isoamyl alcohol, NAD) | 3-methylbutanal + H+ + NADH => isoamylol + NAD | cytoplasm | 1.1.1.-, 1.1.1.1, 1.1.1.284 | YALI0A15147g or YALI0A16379g or YALI0D25630g or YALI0E07766g or YALI0E17787g or YALI0F09603g | 12702265
y000851: phenylalanine transaminase | 2-oxoglutarate + L-phenylalanine <=> keto-phenylpyruvate + L-glutamate | cytoplasm | 2.6.1.39, 2.6.1.57 | YALI0E20977g | 9491082, 9491083
y002117: phenylalanine transaminase | L-phenylalanine + pyruvate <=> keto-phenylpyruvate + L-alanine | cytoplasm | 2.6.1.57, 2.6.1.7 | YALI0C05258g | 9491082, 9491083
y002118: tryptophan transaminase | keto-phenylpyruvate + L-tryptophan => indole-3-pyruvate + L-phenylalanine | cytoplasm | 2.6.1.57, 2.6.1.7 | YALI0C05258g | 9491082, 9491083
y000567: indole-3-pyruvate decarboxylase | H+ + indole-3-pyruvate => CO2 + indol-3-ylacetaldehyde | cytoplasm | 4.1.1.-, 4.1.1.1, 4.1.1.43, 4.1.1.74 | YALI0D06930g or YALI0D10131g | 12902239
y000186: aldehyde dehydrogenase (tryptophol, NAD) | H+ + indol-3-ylacetaldehyde + NADH => NAD + tryptophol | cytoplasm | 1.1.1.-, 1.1.1.1, 1.1.1.284 | YALI0A15147g or YALI0A16379g or YALI0D25630g or YALI0E07766g or YALI0E17787g or YALI0F09603g | 12702265
y000156: alanine glyoxylate aminotransferase | glyoxylate + L-alanine => L-glycine + pyruvate | cytoplasm | 2.6.1.44 | YALI0E16643g | -
y000502: glycine hydroxymethyltransferase | L-serine + THF <=> 5,10-methylenetetrahydrofolate + H2O + L-glycine | cytoplasm | 2.1.2.1 | YALI0D22484g or YALI0E16346g | 8852837
y000914: phosphoribosylglycinamidine synthetase | 5-phosphoribosylamine + ATP + L-glycine => 5-phospho-ribosyl-glycineamide + ADP + H+ + phosphate | cytoplasm | 6.3.3.1, 6.3.4.13 | YALI0F21010g | -
y000499: glycinamide ribotide transformylase | 10-formyl-THF + 5-phospho-ribosyl-glycineamide => 5'-phosphoribosyl-N-formylglycineamide + H+ + THF | cytoplasm | 2.1.2.2 | YALI0D03069g | -
y000079: 5'-phosphoribosylformyl glycinamidine synthetase | 5'-phosphoribosyl-N-formylglycineamide + ATP + H2O + L-glutamine => 5'-phosphoribosyl-N-formylglycineamidine + ADP + H+ + L-glutamate + phosphate | cytoplasm | 6.3.5.3 | YALI0F30019g | -
y000855: phopshoribosylaminoimidazole synthetase | 5'-phosphoribosyl-N-formylglycineamidine + ATP => 5'-phosphoribosyl-5-aminoimidazole + ADP + 2 H+ + phosphate | cytoplasm | 6.3.3.1, 6.3.4.13 | YALI0F21010g | -
y000911: phosphoribosylaminoimidazole-carboxylase | 5'-phosphoribosyl-5-aminoimidazole + ATP + CO2 + H2O => ADP + H+ + phosphate + phosphoribosyl-carboxy-aminoimidazole | cytoplasm | 4.1.1.21 | YALI0B23188g | -
y000908: phosphoribosyl amino imidazolesuccinocarbozamide synthetase | ATP + L-aspartate + phosphoribosyl-carboxy-aminoimidazole => 5'-phosphoribosyl-4-(N-succinocarboxamide)-5-aminoimidazole + ADP + H+ + phosphate | cytoplasm | 6.3.2.6 | YALI0E33033g | -
y000151: adenylosuccinate lyase (AICAR) | 5'-phosphoribosyl-4-(N-succinocarboxamide)-5-aminoimidazole => AICAR + fumarate | cytoplasm | 4.3.2.2 | YALI0B17402g | -
y000912: phosphoribosylaminoimidazolecarboxamide formyltransferase | 10-formyl-THF + AICAR <=> phosphoribosyl-formamido-carboxamide + THF | cytoplasm | 2.1.2.3, 3.5.4.10 | YALI0D24409g | -
y000570: inosine monophosphate cyclohydrolase | phosphoribosyl-formamido-carboxamide <=> H2O + IMP | cytoplasm | 2.1.2.3, 3.5.4.10 | YALI0D24409g | -
y000565: IMP dehydrogenase | H2O + IMP + NAD => H+ + NADH + xanthosine-5-phosphate | cytoplasm | 1.1.1.205 | YALI0D21530g | 11003640
y000152: adenylosuccinate lyase | adenylo-succinate <=> AMP + fumarate | cytoplasm | 4.3.2.2 | YALI0B17402g | -
y000207: argininosuccinate lyase | (N(omega)-L-arginino)succinic acid <=> fumarate + L-arginine | cytoplasm | 4.3.2.1 | YALI0D26367g | -
y000452: fumarase, cytoplasmic | fumarate + H2O <=> (S)-malate | cytoplasm | 4.2.1.2 | YALI0C06776g | 11585823, 20231875
y000714: malate dehydrogenase, cytoplasmic | (S)-malate + NAD <=> H+ + NADH + oxaloacetate | cytoplasm | 1.1.1.37 | YALI0E14190g | 11914276
y000884: phosphoenolpyruvate carboxykinase | ATP + oxaloacetate => ADP + CO2 + phosphoenolpyruvate | cytoplasm | 4.1.1.49 | YALI0C16995g | -
y000065: 3-phosphoshikimate 1-carboxyvinyltransferase | 3-phosphoshikimic acid + phosphoenolpyruvate => 5-O-(1-carboxyvinyl)-3-phosphoshikimic acid + phosphate | cytoplasm | 1.1.1.25, 2.5.1.19, 2.7.1.71, 4.2.1.10, 4.2.3.4 | YALI0F12639g | 6355828
y000279: chorismate synthase | 5-O-(1-carboxyvinyl)-3-phosphoshikimic acid => chorismate + phosphate | cytoplasm | 4.2.3.5 | YALI0D17930g | 8971708
y000203: anthranilate synthase | chorismate + L-glutamine => anthranilate + H+ + L-glutamate + pyruvate | cytoplasm | 4.1.3.27 | YALI0E14751g and YALI0D11110g | 8001582
y000989: saccharopine dehydrogenase (NADP, L-glutamate forming) | H+ + L-allysine + L-glutamate + NADPH => H2O + L-saccharopine + NADP(+) | cytoplasm | 1.5.1.10 | YALI0D22891g | 3123231
y000988: saccharopine dehydrogenase (NAD, L-lysine forming) | H2O + L-saccharopine + NAD => 2-oxoglutarate + H+ + L-lysine + NADH | cytoplasm | 1.5.1.7 | YALI0B15444g | 3928261
y000819: ornithine transaminase | 2-oxoglutarate + ornithine => L-glutamate + L-glutamic 5-semialdehyde | cytoplasm | 2.6.1.13 | YALI0C04433g | -
y001087: valine transaminase | 2-oxoglutarate + L-valine <=> 3-methyl-2-oxobutanoate + L-glutamate | cytoplasm | 2.6.1.42 | YALI0F19910g | 9748245
y000062: 3-methyl-2-oxobutanoate decarboxylase | 3-methyl-2-oxobutanoate + H+ => CO2 + isobutyraldehyde | cytoplasm | 4.1.1.-, 4.1.1.1, 4.1.1.43, 4.1.1.74 | YALI0D06930g or YALI0D10131g | 12902239
y000182: aldehyde dehydrogenase (isobutyl alcohol, NAD) | H+ + isobutyraldehyde + NADH => isobutanol + NAD | cytoplasm | 1.1.1.-, 1.1.1.1, 1.1.1.284 | YALI0A15147g or YALI0A16379g or YALI0D25630g or YALI0E07766g or YALI0E17787g or YALI0F09603g | 12702265
y001056: tryptophan transaminase | 2-oxoglutarate + L-tryptophan => indole-3-pyruvate + L-glutamate | cytoplasm | 2.6.1.39, 2.6.1.57 | YALI0E20977g | 9491082, 9491083
y000959: pyruvate decarboxylase | H+ + pyruvate => acetaldehyde + CO2 | cytoplasm | 4.1.1.-, 4.1.1.1, 4.1.1.43, 4.1.1.74 | YALI0D06930g or YALI0D10131g | -
y000095: acetaldehyde condensation | 2 acetaldehyde => (R)-acetoin | cytoplasm | 4.1.1.-, 4.1.1.1, 4.1.1.43, 4.1.1.74 | YALI0D06930g or YALI0D10131g | 12902239
y000960: pyruvate decarboxylase (acetoin-forming) | acetaldehyde + H+ + pyruvate => (R)-acetoin + CO2 | cytoplasm | 4.1.1.-, 4.1.1.1, 4.1.1.43, 4.1.1.74 | YALI0D06930g or YALI0D10131g | 12902239
y002115: alcohol dehydrogenase, (acetaldehyde to ethanol) | acetaldehyde + H+ + NADH => ethanol + NAD | cytoplasm | 1.1.1.1 | YALI0A15147g or YALI0A16379g or YALI0D25630g or YALI0E07766g or YALI0E17787g | 12499363
y000163: alcohol dehydrogenase (ethanol to acetaldehyde) | ethanol + NAD => acetaldehyde + H+ + NADH | cytoplasm | 1.1.1.1 | YALI0A15147g or YALI0A16379g or YALI0D25630g or YALI0E07766g or YALI0E17787g | 12702265
y002116: acetaldehyde dehydrogenase | acetaldehyde + H2O + NAD => acetate + H+ + NADH | cytoplasm | 1.2.1.3 | YALI0C03025g or YALI0D07942g or YALI0E00264g or YALI0F04444g | -
y002119: tyrosine transaminase | 3-(4-hydroxyphenyl)pyruvate + L-alanine <=> L-tyrosine + pyruvate | cytoplasm | 2.6.1.57, 2.6.1.7 | YALI0C05258g | 9491082, 9491083
y000278: chorismate mutase | chorismate => prephenate | cytoplasm | 5.4.99.5 | YALI0E17479g | 3027508
y000938: prephenate dehydratase | H+ + prephenate => CO2 + H2O + keto-phenylpyruvate | cytoplasm | 4.2.1.51 | YALI0B17336g | 7502583
y000366: enolase | 2-phospho-D-glyceric acid <=> H2O + phosphoenolpyruvate | cytoplasm | 4.2.1.11 | YALI0F16819g | 7520111
y000962: pyruvate kinase | ADP + H+ + phosphoenolpyruvate => ATP + pyruvate | cytoplasm | 2.7.1.40 | YALI0F09185g | 6185493
y000206: arginase | H2O + L-arginine => ornithine + urea | cytoplasm | 3.5.3.1 | YALI0E07535g | -
y000816: ornithine carbamoyltransferase | carbamoyl phosphate + ornithine => H+ + L-citrulline + phosphate | cytoplasm | 2.1.3.3 | YALI0D14894g | -
y000208: argininosuccinate synthase | ATP + L-aspartate + L-citrulline <=> (N(omega)-L-arginino)succinic acid + AMP + diphosphate + H+ | cytoplasm | 6.3.4.5 | - | 35347
y000817: ornithine decarboxylase | H+ + ornithine => CO2 + putrescine | cytoplasm | 4.1.1.17 | YALI0B11330g | -
y000537: histidinol-phosphatase | H2O + L-histidinol phosphate => phosphate + L-histidinol | cytoplasm | 3.1.3.15 | YALI0E05049g | -
y000536: histidinol dehydrogenase | H2O + 2 NAD + L-histidinol => 3 H+ + L-histidine + 2 NADH | cytoplasm | 1.1.1.23, 3.5.4.19, 3.6.1.31 | YALI0A15950g | -
y000678: L-aminoadipate-semialdehyde dehydrogenase (NADPH) | ATP + H+ + L-2-aminoadipate + NADPH => AMP + diphosphate + L-allysine + NADP(+) | cytoplasm | 1.2.1.31, 1.2.1.95, 2.7.8.7 | YALI0E06457g and YALI0E09306g | 3928261
y000997: shikimate kinase | ATP + shikimate => 3-phosphoshikimic acid + ADP + H+ | cytoplasm | 1.1.1.25, 2.5.1.19, 2.7.1.71, 4.2.1.10, 4.2.3.4 | YALI0F12639g | 6355828
y001048: transaldolase | glyceraldehyde 3-phosphate + sedoheptulose 7-phosphate <=> D-erythrose 4-phosphate + D-fructose 6-phosphate | cytoplasm | 2.2.1.2 | YALI0F15587g | 8300619
y001050: transketolase 2 | D-erythrose 4-phosphate + D-xylulose 5-phosphate <=> D-fructose 6-phosphate + glyceraldehyde 3-phosphate | cytoplasm | 2.2.1.1 | YALI0E06479g | -
y000467: glucose-6-phosphate isomerase | D-glucose 6-phosphate <=> D-fructose 6-phosphate | cytoplasm | 5.3.1.9 | YALI0F07711g | 8435847
y000723: mannose-6-phosphate isomerase | D-mannose 6-phosphate <=> D-fructose 6-phosphate | cytoplasm | 5.3.1.8 | YALI0B18348g | -
y000886: phosphofructokinase | ATP + D-fructose 6-phosphate => ADP + D-fructose 1,6-bisphosphate + H+ | cytoplasm | 2.7.1.11 | YALI0D16357g and YALI0D16357g | 3007939
y000449: fructose-bisphosphatase | D-fructose 1,6-bisphosphate + H2O => D-fructose 6-phosphate + phosphate | cytoplasm | 3.1.3.11 | YALI0A15972g | -
y000486: glyceraldehyde-3-phosphate dehydrogenase | glyceraldehyde 3-phosphate + NAD + phosphate <=> 1,3-bisphospho-D-glycerate + H+ + NADH | cytoplasm | 1.2.1.12 | YALI0C06369g | 3905788
y000356: diphosphoglyceromutase | 1,3-bisphospho-D-glycerate <=> 2,3-bisphospho-D-glyceric acid + H+ | cytoplasm | 5.4.2.11 | YALI0B02728g | 6313356
y000892: phosphoglycerate kinase | 1,3-bisphospho-D-glycerate + ADP <=> 3-phosphoglycerate + ATP | cytoplasm | 2.7.2.3 | YALI0D12400g | 6347186
y000893: phosphoglycerate mutase | 3-phosphoglycerate <=> 2-phospho-D-glyceric acid | cytoplasm | 5.4.2.11 | YALI0B02728g | 3033435
y001049: transketolase 1 | D-xylulose 5-phosphate + ribose-5-phosphate <=> glyceraldehyde 3-phosphate + sedoheptulose 7-phosphate | cytoplasm | 2.2.1.1 | YALI0E06479g | 8268320
y001054: triose-phosphate isomerase | dihydroxyacetone phosphate <=> glyceraldehyde 3-phosphate | cytoplasm | 5.3.1.1 | YALI0F05214g | 6759603
y000887: phosphofructokinase (s7p) | ATP + sedoheptulose 7-phosphate => ADP + H+ + sedoheptulose 1,7-bisphosphate | cytoplasm | 2.7.1.11 | YALI0D16357g and YALI0D16357g | -
y002126: sedoheptulose bisphosphatase | sedoheptulose 1,7-bisphosphate => phosphate + sedoheptulose 7-phosphate | cytoplasm | 3.1.3.37 | YALI0D09229g | 21663798, 22672422
y000225: ATP phosphoribosyltransferase | ATP + PRPP => diphosphate + 5-phosphoribosyl-ATP | cytoplasm | 2.4.2.17 | YALI0C05170g | -
y000910: phosphoribosyl-ATP pyrophosphatase | H2O + 5-phosphoribosyl-ATP => diphosphate + H+ + 1-(5-phosphoribosyl)-5'-AMP | cytoplasm | 1.1.1.23, 3.5.4.19, 3.6.1.31 | YALI0A15950g | -
y000909: phosphoribosyl-AMP cyclohydrolase | H2O + 1-(5-phosphoribosyl)-5'-AMP => 1-(5-phospho-D-ribosyl)-5-[(5-phospho-D-ribosylamino)methylideneamino]imidazole-4-carboxamide | cytoplasm | 1.1.1.23, 3.5.4.19, 3.6.1.31 | YALI0A15950g | 7049842
y000007: 1-(5-phosphoribosyl)-5-[(5-phosphoribosylamino)methylideneamino)imidazole-4-carboxamide isomerase | 1-(5-phospho-D-ribosyl)-5-[(5-phospho-D-ribosylamino)methylideneamino]imidazole-4-carboxamide => 5-[(5-phospho-1-deoxy-D-ribulos-1-ylamino)methylideneamino]-1-(5-phospho-D-ribosyl)imidazole-4-carboxamide | cytoplasm | 5.3.1.16 | YALI0F05192g | -
y000563: Imidazole-glycerol-3-phosphate synthase | 5-[(5-phospho-1-deoxy-D-ribulos-1-ylamino)methylideneamino]-1-(5-phospho-D-ribosyl)imidazole-4-carboxamide + L-glutamine => AICAR + D-erythro-1-(imidazol-4-yl)glycerol 3-phosphate + H+ + L-glutamate | cytoplasm | 2.4.2.-, 4.1.3.- | YALI0C07128g | -
y000564: imidazoleglycerol-phosphate dehydratase | D-erythro-1-(imidazol-4-yl)glycerol 3-phosphate => 3-(imidazol-4-yl)-2-oxopropyl dihydrogen phosphate + H2O | cytoplasm | 4.2.1.19 | YALI0E33957g | -
y000527: guanine phosphoribosyltransferase | guanine + PRPP => diphosphate + GMP | cytoplasm | 2.4.2.8 | YALI0E16753g | -
y000562: hypoxanthine phosphoribosyltransferase (Hypoxanthine) | hypoxanthine + PRPP => diphosphate + IMP | cytoplasm | 2.4.2.8 | YALI0E16753g | -
y000915: phosphoribosylpyrophosphate amidotransferase | H2O + L-glutamine + PRPP => 5-phosphoribosylamine + diphosphate + L-glutamate | cytoplasm | 2.4.2.14 | YALI0B15304g | -
y000984: ribulose 5-phosphate 3-epimerase | D-ribulose 5-phosphate <=> D-xylulose 5-phosphate | cytoplasm | 5.1.3.1 | YALI0C11880g | 9032985
y000667: isopentenyl-diphosphate D-isomerase | isopentenyl diphosphate <=> prenyl diphosphate | cytoplasm | 5.3.3.2 | YALI0F04015g | -
y000736: mevalonate kinase (ctp) | (R)-mevalonate + CTP => (R)-5-phosphomevalonic acid + CDP + H+ | cytoplasm | 2.7.1.36 | YALI0B16038g | -
y000795: nucleoside diphosphate kinase | ATP + CDP => ADP + CTP | cytoplasm | 2.7.4.6 | YALI0F09229g | -
y000737: mevalonate kinase (gtp) | (R)-mevalonate + GTP => (R)-5-phosphomevalonic acid + GDP + H+ | cytoplasm | 2.7.1.36 | YALI0B16038g | -
y000738: mevalonate kinase (UTP) | (R)-mevalonate + UTP => (R)-5-phosphomevalonic acid + H+ + UDP | cytoplasm | 2.7.1.36 | YALI0B16038g | -
y000109: acetyl-CoA carboxylase, reaction | acetyl-CoA + ATP + bicarbonate => ADP + H+ + malonyl-CoA + phosphate | cytoplasm | 6.3.4.14 | YALI0E30591g and YALI0C11407g | -
y000716: malate synthase | acetyl-CoA + glyoxylate + H2O => (S)-malate + CoA + H+ | cytoplasm | 2.3.3.9 | YALI0D19140g or YALI0E15708g | -
y000020: 2-deoxy-D-arabino-heptulosonate 7-phosphate synthetase | D-erythrose 4-phosphate + H2O + phosphoenolpyruvate => 7-phospho-2-dehydro-3-deoxy-D-arabino-heptonic acid + phosphate | mitochondrion | 2.5.1.54 | YALI0B20020g or YALI0C06952g | -
y000022: 2-hexaprenyl-6-methoxyphenol monooxygenase | 2-hexaprenyl-6-methoxyphenol + oxygen => 2-hexaprenyl-6-methoxy-1,4-benzoquinone + H2O | mitochondrion | 1.14.13.-, 2.1.1.114, 2.1.1.201, 2.1.1.64, 2.7.-.- | YALI0F27247g and YALI0B15664g and YALI0A09042g and YALI0F27313g and YALI0C18205g and YALI0B15884g and YALI0E15224g | 15792955
y000021: 2-hexaprenyl-6-methoxy-1,4-benzoquinone methyltransferase | 2-hexaprenyl-6-methoxy-1,4-benzoquinone + S-adenosyl-L-methionine => 2-hexaprenyl-6-methoxy-3-methyl-1,4-benzoquinone + H+ + S-adenosyl-L-homocysteine | mitochondrion | 1.14.13.-, 2.1.1.114, 2.1.1.201, 2.1.1.64, 2.7.-.- | YALI0F27247g and YALI0B15664g and YALI0A09042g and YALI0F27313g and YALI0C18205g and YALI0B15884g and YALI0E15224g | 15792955
y000963: quinone oxidoreductase | 2-hexaprenyl-6-methoxy-3-methyl-1,4-benzoquinone + H+ + NADH + oxygen => 2-hexaprenyl-5-hydroxy-6-methoxy-3-methyl-1,4-benzoquinone + H2O + NAD | mitochondrion | 1.14.13.-, 2.1.1.114, 2.1.1.201, 2.1.1.64, 2.7.-.- | YALI0F27247g and YALI0B15664g and YALI0A09042g and YALI0F27313g and YALI0C18205g and YALI0B15884g and YALI0E15224g | -
y000532: hexaprenyldihydroxybenzoate methyltransferase | 2-hexaprenyl-5-hydroxy-6-methoxy-3-methyl-1,4-benzoquinone + H+ + S-adenosyl-L-methionine => S-adenosyl-L-homocysteine + ubiquinol-6 | mitochondrion | 1.14.13.-, 2.1.1.114, 2.1.1.201, 2.1.1.64, 2.7.-.- | YALI0F27247g and YALI0B15664g and YALI0A09042g and YALI0F27313g and YALI0C18205g and YALI0B15884g and YALI0E15224g | -
y000030: 2-oxo-4-methyl-3-carboxypentanoate decarboxylation | (2S)-2-isopropyl-3-oxosuccinate + H+ => 4-methyl-2-oxopentanoate + CO2 | mitochondrion | 2.6.1.42 | YALI0D01265g | -
y000700: leucine transaminase | 2-oxoglutarate + L-leucine <=> 4-methyl-2-oxopentanoate + L-glutamate | mitochondrion | 2.6.1.42 | YALI0D01265g | 8798704
y000118: acteylornithine transaminase | 2-acetamido-5-oxopentanoate + L-glutamate => 2-oxoglutarate + N(2)-acetyl-L-ornithine | mitochondrion | 2.6.1.11 | YALI0D22847g | -
y000664: isoleucine transaminase | 2-oxoglutarate + L-isoleucine <=> (S)-3-methyl-2-oxopentanoate + L-glutamate | mitochondrion | 2.6.1.42 | YALI0D01265g | 8798704
y000217: aspartate transaminase | L-glutamate + oxaloacetate => 2-oxoglutarate + L-aspartate | mitochondrion | 2.6.1.1 | YALI0B02178g or YALI0F29337g | 1482685
y000682: L-erythro-4-hydroxyglutamate:2-oxoglutarate aminotransferase | 2-oxoglutarate + erythro-4-hydroxy-L-glutamic acid => L-glutamate + 4-hydroxy-2-oxoglutarate | mitochondrion | 2.6.1.1 | YALI0B02178g or YALI0F29337g | -
y000480: glutamyl-tRNA synthetase | ATP + L-glutamate + tRNA(Glu), mitchondrial => AMP + diphosphate + Glu-tRNA(Glu) | mitochondrion | 6.1.1.17 | YALI0E17919g | 7607232
y000761: N-acteylglutamate synthase | acetyl-CoA + L-glutamate => CoA + H+ + N-acetyl-L-glutamate | mitochondrion | 2.3.1.1, 2.3.1.35 | YALI0E13057g | -
y000115: acetylglutamate kinase | ATP + N-acetyl-L-glutamate => ADP + N-acetyl-L-gamma-glutamyl phosphate | mitochondrion | 1.2.1.38, 2.7.2.8 | YALI0B17666g | -
y000759: N-acetyl-g-glutamyl-phosphate reductase | H+ + N-acetyl-L-gamma-glutamyl phosphate + NADPH => 2-acetamido-5-oxopentanoate + NADP(+) + phosphate | mitochondrion | 1.2.1.38, 2.7.2.8 | YALI0B17666g | -
y000175: aldehyde dehydrogenase (acetylaldehyde, NADP) | acetaldehyde + H2O + NADP(+) => acetate + 2 H+ + NADPH | mitochondrion | 1.2.1.5 | YALI0C03025g or YALI0D07942g or YALI0E00264g or YALI0F04444g | 15256563
y000113: acetyl-CoA synthetase | acetate + ATP + CoA => acetyl-CoA + AMP + diphosphate | mitochondrion | 6.2.1.1 | YALI0F05962g | -
y000025: 2-isopropylmalate synthase | 3-methyl-2-oxobutanoate + acetyl-CoA + H2O => CoA + H+ + 2-isopropylmalate | mitochondrion | 2.3.3.13 | YALI0B07447g | 6090272
y000104: acetyl-CoA C-acetyltransferase | 2 acetyl-CoA => acetoacetyl-CoA + CoA | mitochondrion | 2.3.1.9 | YALI0B08536g or YALI0E11099g | -
y000560: hydroxymethylglutaryl CoA synthase | acetoacetyl-CoA + acetyl-CoA + H2O => 3-hydroxy-3-methylglutaryl-CoA + CoA + H+ | mitochondrion | 2.3.3.10 | YALI0F30481g | -
y000108: acetyl-Coa carboxylase | acetyl-CoA + ATP + bicarbonate => ADP + H+ + phosphate + malonyl-CoA | mitochondrion | 6.3.4.14, 6.4.1.2 | YALI0C11407g | 14761959
y000300: citrate synthase | acetyl-CoA + H2O + oxaloacetate => citrate + CoA + H+ | mitochondrion | 2.3.3.1 | YALI0E00638g or YALI0E02684g | 9140965
y000302: citrate to cis-aconitate(3-) | citrate <=> cis-aconitate + H2O | mitochondrion | 4.2.1.3 | YALI0D09361g or YALI0E14949g | 21623372
y000280: cis-aconitate(3-) to isocitrate | cis-aconitate + H2O <=> isocitrate | mitochondrion | 4.2.1.3 | YALI0D09361g or YALI0E14949g | 21623372
y000658: isocitrate dehydrogenase (NAD+) | isocitrate + NAD => 2-oxoglutarate + CO2 + NADH | mitochondrion | 1.1.1.41 | YALI0D06303g or (YALI0E05137g and YALI0D06303g) or YALI0E05137g | 1644826
y000832: oxoglutarate dehydrogenase (lipoamide) | 2-oxoglutarate + H+ + lipoamide => CO2 + S(8)-succinyldihydrolipoamide | mitochondrion | 1.2.4.2, 1.8.1.4, 2.3.1.61 | YALI0E16929g and YALI0D20768g and YALI0E33517g | 10224250
y000831: oxoglutarate dehydrogenase (dihydrolipoamide S-succinyltransferase) | CoA + S(8)-succinyldihydrolipoamide => dihydrolipoamide + succinyl-CoA | mitochondrion | 1.2.4.2, 1.8.1.4, 2.3.1.61 | YALI0E16929g and YALI0D20768g and YALI0E33517g | 2178788
y000505: glycine-cleavage complex (lipoamide) | dihydrolipoamide + NAD => H+ + lipoamide + NADH | mitochondrion | 1.2.4.2, 1.4.4.2, 1.8.1.4, 2.1.2.10, 2.3.1.61 | YALI0E00242g and YALI0F02849g and YALI0D20768g and YALI0A09856g | -
y000504: glycine-cleavage complex (lipoamide) | H+ + L-glycine + lipoamide => CO2 + S(8)-aminomethyldihydrolipoamide | mitochondrion | 1.4.4.2, 1.8.1.4, 2.1.2.10 | YALI0E00242g and YALI0F02849g and YALI0D20768g and YALI0A09856g | -
y000509: glycine-cleavage system (lipoamide) | S(8)-aminomethyldihydrolipoamide + THF => 5,10-methylenetetrahydrofolate + ammonium + dihydrolipoamide | mitochondrion | 1.4.4.2, 1.8.1.4, 2.1.2.10 | YALI0E00242g and YALI0F02849g and YALI0D20768g and YALI0A09856g | -
y000063: 3-methyl-2-oxobutanoate hydroxymethyltransferase | 3-methyl-2-oxobutanoate + 5,10-methylenetetrahydrofolate + H2O => 2-dehydropantoate + THF | mitochondrion | 2.1.2.11 | YALI0B18898g | -
y000501: glycine cleavage system | L-glycine + NAD + THF => 5,10-methylenetetrahydrofolate + ammonium + CO2 + NADH | mitochondrion | 1.4.4.2, 1.8.1.4, 2.1.2.10 | YALI0E00242g and YALI0F02849g and YALI0D20768g and YALI0A09856g | -
y000503: glycine hydroxymethyltransferase | L-serine + THF <=> 5,10-methylenetetrahydrofolate + H2O + L-glycine | mitochondrion | 2.1.2.1 | YALI0D22484g or YALI0E16346g | 22672422, 8852837
y000081: 5-aminolevulinate synthase | H+ + L-glycine + succinyl-CoA => 5-aminolevulinate + CO2 + CoA | mitochondrion | 2.3.1.37 | YALI0C06083g | -
y000506: glycine-cleavage complex (lipoylprotein) | H+ + L-glycine + lipoylprotein => CO2 + S(8)-aminomethyldihydrolipoylprotein | mitochondrion | 1.4.4.2, 1.8.1.4, 2.1.2.10 | YALI0E00242g and YALI0F02849g and YALI0D20768g and YALI0A09856g | -
y000507: glycine-cleavage complex (lipoylprotein) | S(8)-aminomethyldihydrolipoylprotein + THF => 5,10-methylenetetrahydrofolate + ammonium + dihydrolipoylprotein | mitochondrion | 1.4.4.2, 1.8.1.4, 2.1.2.10 | YALI0E00242g and YALI0F02849g and YALI0D20768g and YALI0A09856g | -
y000508: glycine-cleavage complex (lipoylprotein) | dihydrolipoylprotein + NAD => H+ + lipoylprotein + NADH | mitochondrion | 1.4.4.2, 1.8.1.4, 2.1.2.10 | YALI0E00242g and YALI0F02849g and YALI0D20768g and YALI0A09856g | -
y001022: succinate-CoA ligase (ADP-forming) | ADP + phosphate + succinyl-CoA => ATP + CoA + succinate | mitochondrion | 6.2.1.5 | YALI0D04741g and YALI0E24013g | 9874242
y001021: succinate dehydrogenase (ubiquinone-6) | succinate + ubiquinone-6 <=> fumarate + ubiquinol-6 | mitochondrion | 1.3.5.1 | YALI0A14784g and YALI0D11374g and YALI0E29667g and YALI0D23397g | 9929002
y000451: fumarase | fumarate + H2O <=> (S)-malate | mitochondrion | 4.2.1.2 | YALI0C06776g | 9627400
y000713: malate dehydrogenase | (S)-malate + NAD <=> H+ + NADH + oxaloacetate | mitochondrion | 1.1.1.37 | YALI0D16753g or YALI0E14190g | 9175438
y000028: 2-methylcitrate synthase | H2O + oxaloacetate + propionyl-CoA => 2-methylcitrate + CoA + H+ | mitochondrion | 2.3.3.1 | YALI0E00638g or YALI0E02684g | 16332871
y001088: valine transaminase, mitochondiral | 2-oxoglutarate + L-valine <=> 3-methyl-2-oxobutanoate + L-glutamate | mitochondrion | 2.6.1.42 | YALI0D01265g | 9748245
y000818: ornithine transacetylase | L-glutamate + N(2)-acetyl-L-ornithine => N-acetyl-L-glutamate + ornithine | mitochondrion | 2.3.1.1, 2.3.1.35 | YALI0E13057g | -
y002131: isocitrate dehydrogenase | isocitrate + NADP(+) => 2-oxoglutarate + CO2 + NADPH | mitochondrion | 1.1.1.42 | YALI0F04095g | 1989987, 8099357
y000178: aldehyde dehydrogenase (indole-3-acetaldehyde, NADP) | H2O + indol-3-ylacetaldehyde + NADP(+) => 2 H+ + indole-3-acetate + NADPH | mitochondrion | 1.2.1.5 | YALI0C03025g or YALI0D07942g or YALI0E00264g or YALI0F04444g | 9675847
y000060: 3-isopropylmalate dehydratase | (2R,3S)-3-isopropylmalate <=> 2-isopropylmaleic acid + H2O | cytoplasm | 4.2.1.33 | YALI0B01364g | 3071717
y000061: 3-isopropylmalate dehydrogenase | (2R,3S)-3-isopropylmalate + NAD => (2S)-2-isopropyl-3-oxosuccinate + H+ + NADH | cytoplasm | 1.1.1.85 | YALI0C00407g | 6297759
y000029: 2-oxo-4-methyl-3-carboxypentanoate decarboxylation | (2S)-2-isopropyl-3-oxosuccinate + H+ => 4-methyl-2-oxopentanoate + CO2 | cytoplasm | 2.6.1.42 | YALI0F19910g | -
y000069: 4-hydroxy-L-threonine synthase | H2O + 4-(phosphonooxy)-L-threonine => phosphate + 4-hydroxy-L-threonine | cytoplasm | 4.2.3.1 | YALI0F23221g | 8082795
y000100: acetyl-CoA C-acyltransferase (palmitoyl-CoA) | 3-oxooctadecanoyl-CoA + CoA => acetyl-CoA + palmitoyl-CoA | peroxisome | 2.3.1.16 | YALI0E18568g | -
y000301: citrate synthase, peroxisomal | acetyl-CoA + H2O + oxaloacetate => CoA + H+ + citrate | peroxisome | 2.3.3.16 | YALI0E00638g or YALI0E02684g | 10587442
y000717: malate synthase | acetyl-CoA + glyoxylate + H2O => (S)-malate + CoA + H+ | peroxisome | 2.3.3.9 | YALI0D19140g or YALI0E15708g | 11846793
y000715: malate dehydrogenase, peroxisomal | (S)-malate + NAD <=> H+ + NADH + oxaloacetate | peroxisome | 1.1.1.37 | YALI0D16753g or YALI0E14190g | 9175438
y000218: aspartate transaminase | 2-oxoglutarate + L-aspartate <=> L-glutamate + oxaloacetate | peroxisome | 2.6.1.1 | YALI0B02178g or YALI0F29337g | 9288922
y001065: tyrosine transaminase | 3-(4-hydroxyphenyl)pyruvate + L-glutamate => 2-oxoglutarate + L-tyrosine | peroxisome | 2.6.1.1 | YALI0B02178g or YALI0F29337g | -
y000683: L-erythro-4-hydroxyglutamate:2-oxoglutarate aminotransferase | 2-oxoglutarate + erythro-4-hydroxy-L-glutamic acid => 4-hydroxy-2-oxoglutarate + L-glutamate | peroxisome | 2.6.1.1 | YALI0B02178g or YALI0F29337g | -
y000123: acyl-CoA oxidase (hexadecanoyl-CoA) | oxygen + palmitoyl-CoA => hexadec-2-enoyl-CoA + hydrogen peroxide | peroxisome | 1.3.3.6 | YALI0D24750g | -
y000847: peroxisomal acyl-CoA thioesterase | H2O + palmitoyl-CoA => CoA + H+ + palmitate | peroxisome | 3.1.2.2 | YALI0F14729g | 10092594
y000101: acetyl-CoA C-acyltransferase (tetracosanoyl-CoA) | 3-oxohexacosanoyl-CoA + CoA => acetyl-CoA + tetracosanoyl-CoA | peroxisome | 2.3.1.16 | YALI0E18568g | -